D-Glutamine and D-glutamate metabolism in an organism or community that the file does not name
Subsystem of GFM_MEintmetabat2297_SEED_model (celawson87/reverseEcology), a genome-scale metabolic model of an organism or community that the file does not name. It holds 3 reactions and 5 genes.
The model file names no subsystems; reactions are grouped by the subsystem or pathway that their identifiers have in BiGG, VMH, KEGG or MetaCyc, so a group may be only a fragment of its pathway.

reaction | equation | compartment | EC | gene rule | PMID
L-Glutamate racemase | L-Glutamate ⇌ D-Glutamate | cytosol_0 | 5.1.1.3 | kb|g.236106.CDS.325 | -
UDP-N-acetylmuramoyl-L-alanine:D-glutamate ligase(ADP-forming) | UDP-N-acetylmuramoyl-L-alanine + D-Glutamate + ATP → H+ + Phosphate + UDP-N-acetylmuramoyl-L-alanyl-D-glutamate + ADP | cytosol_0 | 6.3.2.9 | kb|g.236106.CDS.457 or kb|g.236106.CDS.1266 | -
UDP-N-acetylmuramate:L-alanine ligase (ADP-forming) | UDP-MurNAc + ATP + L-Alanine → UDP-N-acetylmuramoyl-L-alanine + H+ + Phosphate + ADP | cytosol_0 | 6.3.2.8 | kb|g.236106.CDS.460 or kb|g.236106.CDS.1263 | -

Genes: kb|g.236106.CDS.325, kb|g.236106.CDS.460, kb|g.236106.CDS.1263, kb|g.236106.CDS.457, kb|g.236106.CDS.1266